One subsystem of 39491.0 (lanl/friendlyNets), a genome-scale metabolic model of Agathobacter rectalis: 17 reactions and 19 genes.
The model file names no subsystems; reactions are grouped by the subsystem or pathway that their identifiers have in BiGG, VMH, KEGG or MetaCyc, so a group may be only a fragment of its pathway.

- 2-Oxoglutarate + N-Acetylornithine ⇌ 2-Acetamido-5-oxopentanoate + L-Glutamate in the cytosol. N2-Acetyl-L-ornithine:2-oxoglutarate aminotransferase (EC 2.6.1.11), encoded by UTB41689.1.
- L-Glutamate + ATP → L-Glutamyl 5-phosphate + ADP in the cytosol. ATP:L-glutamate 5-phosphotransferase (EC 2.7.2.11), encoded by UTB41658.1.
- NADPH + H+ + L-Glutamyl 5-phosphate → L-Glutamate5-semialdehyde + NADP + Phosphate in the cytosol. L-glutamate-5-semialdehyde:NADP+ 5-oxidoreductase (phosphorylating) (EC 1.2.1.41), encoded by UTB41655.1.
- L-Glutamate5-semialdehyde → H2O + H+ + 1-Pyrroline-5-carboxylate in the cytosol. L-glutamate 5-semialdehyde dehydratase (spontaneous), no gene assigned.
- NADP + L-Proline ⇌ 1-Pyrroline-5-carboxylate + NADPH + 2 H+ in the cytosol. L-Proline:NADP+ 5-oxidoreductase (EC 1.5.1.2), encoded by UTB41935.1.
- NAD + L-Proline ⇌ NADH + 2 H+ + 1-Pyrroline-5-carboxylate in the cytosol. L-Proline:NAD+ 5-oxidoreductase (EC 1.5.1.2), encoded by UTB41935.1.
- Acetyl-CoA + L-Glutamate → N-Acetyl-L-glutamate + CoA + H+ in the cytosol. Acetyl-CoA:L-glutamate N-acetyltransferase (EC 2.3.1.1), encoded by UTB41936.1 or UTB43125.1 or UTB42575.1 or UTB42888.1 or UTB44018.1.
- N-Acetylornithine + L-Glutamate ⇌ Ornithine + N-Acetyl-L-glutamate in the cytosol. N2-Acetyl-L-ornithine:L-glutamate N-acetyltransferase (EC 2.3.1.35), encoded by UTB41936.1.
- Ornithine + H+ → Putrescine + CO2 in the cytosol. L-ornithine carboxy-lyase (putrescine-forming) (EC 4.1.1.17), encoded by UTB42855.1.
- NADPH + H+ + Putrescine + L-Aspartate4-semialdehyde ⇌ H2O + NADP + (2S)-2-amino-5-[(3-aminopropyl)amino]pentanoate in the cytosol. carboxyspermidine:NADP+ oxidoreductase (EC 1.5.1.-, 1.5.1.43), encoded by UTB42833.1.
- (2S)-2-amino-5-[(3-aminopropyl)amino]pentanoate + H+ → CO2 + Spermidine in the cytosol. carboxyspermidine carboxy-lyase (spermidine-forming) (EC 4.1.1.-, 4.1.1.96), encoded by UTB42834.1.
- Ornithine + Carbamoylphosphate → Phosphate + H+ + Citrulline in the cytosol. Carbamoyl-phosphate:L-ornithine carbamoyltransferase (EC 2.1.3.3), encoded by UTB42759.1.
- ATP + N-Acetyl-L-glutamate ⇌ n-acetylglutamyl-phosphate + ADP in the cytosol. ATP:N-acetyl-L-glutamate 5-phosphotransferase (EC 2.7.2.8), encoded by UTB41690.1.
- NADPH + H+ + n-acetylglutamyl-phosphate → NADP + Phosphate + 2-Acetamido-5-oxopentanoate in the cytosol. N-acetyl-L-glutamate-5-semialdehyde:NADP+ 5-oxidoreductase (phosphrylating) (EC 1.2.1.38), encoded by UTB44007.1 or UTB42103.1.
- L-Arginine + H+ → Agmatine + CO2 in the cytosol. L-arginine carboxy-lyase (agmatine-forming) (EC 4.1.1.19), encoded by UTB42855.1 or UTB42831.1.
- H2O + Agmatine → NH3 + N-Carbamoylputrescine in the cytosol. Agmatine iminohydrolase (EC 3.5.3.12), encoded by UTB42835.1.
- N-Carbamoylputrescine + H2O + 2 H+ → CO2 + NH3 + Putrescine in the cytosol. N-Carbamoylputrescine amidohydrolase (EC 3.5.1.53), encoded by UTB42836.1.

Subsystem: Arginine and proline metabolism